A KEGG organism pathway
Organism: Gordonia sp. X0973 (Prokaryotes > Bacteria > Actinomycetota > Gordonia)
The steps and any description are KEGG's general ones. This genome's genes are matched to them by orthology.
Only part of this genome's gene assignments is listed here.

[Reactions]
* Acetyl-CoA <=> Malonyl-CoA. ATP + Acetyl-CoA + HCO3- <=> ADP + Orthophosphate + Malonyl-CoA (R00742, EC 6.4.1.2). Catalysed by acetyl-CoA carboxylase biotin carboxyl carrier protein: HUN08_13535.

The pathway described above: Fatty acid biosynthesis - Gordonia sp. X0973
KEGG pathway goo00061
Class: Metabolism > Lipid metabolism
